One subsystem of Strepto (27410/group-assignment-2021-Group-69420-lycopene-production-in-S.cerevisiae), a genome-scale metabolic model of an organism or community that the file does not name: 111 reactions and 2 genes.
The model file names no subsystems; reactions are grouped by the subsystem or pathway that their identifiers have in BiGG, VMH, KEGG or MetaCyc, so a group may be only a fragment of its pathway.

- 2',3'-Cyclic AMP [extracellular space] ⇌ 2',3'-Cyclic AMP [periplasm]. 23cAMP transport via diffusion (extracellular to periplasm), no gene assigned.
- 2',3'-Cyclic CMP [extracellular space] ⇌ 2',3'-Cyclic CMP [periplasm]. 23cCMP transport via diffusion (extracellular to periplasm), no gene assigned.
- 2',3'-Cyclic GMP [extracellular space] ⇌ 2',3'-Cyclic GMP [periplasm]. 23cGMP transport via diffusion (extracellular to periplasm), no gene assigned.
- 2',3'-Cyclic UMP [extracellular space] ⇌ 2',3'-Cyclic UMP [periplasm]. 23cUMP transport via diffusion (extracellular to periplasm), no gene assigned.
- 3 Hydroxyphenylacetic acid [extracellular space] ⇌ 3 Hydroxyphenylacetic acid [periplasm]. 3 hydroxyphenylacetic acid transport via diffusion extracellular to periplasm, encoded by WP_003975953.1.
- 4-Hydroxy-benzyl alcohol [extracellular space] ⇌ 4-Hydroxy-benzyl alcohol [periplasm]. 4-hydroxy-benzyl alcohol transport via diffusion (extracellular to periplasm), encoded by WP_011030005.1.
- N-Acetyl-D-glucosamine [extracellular space] ⇌ N-Acetyl-D-glucosamine [periplasm]. N-Acetyl-D-glucosamine transport via diffusion (extracellular to periplasm), no gene assigned.
- O-Acetyl-L-serine [extracellular space] ⇌ O-Acetyl-L-serine [periplasm]. O-Acetyl-L-serine transport via diffusion (extracellular to periplasm), no gene assigned.
- Acetate [extracellular space] ⇌ Acetate [periplasm]. Acetate transport via diffusion (extracellular to periplasm), encoded by WP_011030005.1.
- Adenine [extracellular space] ⇌ Adenine [periplasm]. Adenine transport via diffusion (extracellular to periplasm), no gene assigned.
- 2-Oxoglutarate [extracellular space] ⇌ 2-Oxoglutarate [periplasm]. Alpha-ketoglutarate transport via diffusion (extracellular to periplasm), no gene assigned.
- L-Alanine [extracellular space] ⇌ L-Alanine [periplasm]. L-alanine transport via diffusion (extracellular to periplasm), no gene assigned.
- Allantoin [extracellular space] ⇌ Allantoin [periplasm]. Allantoin transport via diffusion (extracellular to periplasm), no gene assigned.
- AMP [extracellular space] ⇌ AMP [periplasm]. AMP transport via diffusion (extracellular to periplasm), no gene assigned.
- N-Acetyl-D-glucosamine(anhydrous)N-Acetylmuramic acid [extracellular space] ⇌ N-Acetyl-D-glucosamine(anhydrous)N-Acetylmuramic acid [periplasm]. GlcNAc-anhMurNAc transport via diffusion (extracellular to periplasm), no gene assigned.
- L-Ascorbate [extracellular space] ⇌ L-Ascorbate [periplasm]. L-ascorbate transport via diffusion (extracellular to periplasm), no gene assigned.
- Arsenite [extracellular space] ⇌ Arsenite [periplasm]. Arsenite transport via diffusion (extracellular to periplasm), no gene assigned.
- L-Aspartate [extracellular space] ⇌ L-Aspartate [periplasm]. L-aspartate transport via diffusion (extracellular to periplasm), no gene assigned.
- Beta-Alanine [extracellular space] ⇌ Beta-Alanine [periplasm]. Beta-alanine transport via diffusion (extracellular to periplasm), no gene assigned.
- Butanesulfonate [extracellular space] ⇌ Butanesulfonate [periplasm]. Butanesulfonate transport via diffusion (extracellular to periplasm), encoded by WP_011030005.1.
- Butyrate (n-C4:0) [extracellular space] ⇌ Butyrate (n-C4:0) [periplasm]. Butyrate transport via diffusion (extracellular to periplasm), encoded by WP_011030005.1.
- Calcium [extracellular space] ⇌ Calcium [periplasm]. Calcium (Ca+2) transport via diffusion (extracellular to periplasm) (EC 3.6.3.8), encoded by WP_011030005.1.
- Cadmium [extracellular space] ⇌ Cadmium [periplasm]. Cadmium (Cd+2) transport via diffusion (extracellular to periplasm), encoded by WP_011030005.1.
- Cys-Gly [extracellular space] ⇌ Cys-Gly [periplasm]. L-Cysteinylglycine transport via diffusion (extracellular to periplasm), no gene assigned.
- Choline [extracellular space] ⇌ Choline [periplasm]. Choline transport via diffusion (extracellular to periplasm), no gene assigned.
- Cellobiose [extracellular space] ⇌ Cellobiose [periplasm]. Cellobiose transport transport via diffusion extracellular to periplasm, encoded by WP_003975953.1.
- Cellobiose [periplasm] → Cellobiose [cytosol]. Cellobiose transport via permease, no gene assigned.
- Chloride [extracellular space] ⇌ Chloride [periplasm]. Chloride (Cl-1) transport via diffusion (extracellular to periplasm), encoded by WP_011030005.1.
- CMP [extracellular space] ⇌ CMP [periplasm]. CMP transport via diffusion (extracellular to periplasm), no gene assigned.
- CO2 [extracellular space] ⇌ CO2 [periplasm]. CO2 transport via diffusion (extracellular to periplasm), encoded by WP_011030005.1.
- Co2+ [extracellular space] ⇌ Co2+ [periplasm]. Cobalt (Co+2) transport via diffusion (extracellular to periplasm), encoded by WP_011030005.1.
- L-Carnitine [extracellular space] ⇌ L-Carnitine [periplasm]. L-carnitine transport via diffusion (extracellular to periplasm), no gene assigned.
- Cu2+ [extracellular space] ⇌ Cu2+ [periplasm]. Copper (Cu+2) transport via diffusion (extracellular to periplasm), encoded by WP_011030005.1.
- Cu+ [extracellular space] ⇌ Cu+ [periplasm]. Copper (Cu+1) transport via diffusion (extracellular to periplasm), encoded by WP_011030005.1.
- DAMP [extracellular space] ⇌ DAMP [periplasm]. DAMP transport via diffusion (extracellular to periplasm), no gene assigned.
- D Arabinose [extracellular space] ⇌ D Arabinose [periplasm]. D-arabinose transport via diffusion (extracellular to periplasm), encoded by WP_003975953.1.
- Decanoate (n-C10:0) [extracellular space] ⇌ Decanoate (n-C10:0) [periplasm]. Decanoate transport via diffusion (extracellular to periplasm), no gene assigned.
- DCMP [extracellular space] ⇌ DCMP [periplasm]. DCMP transport via diffusion (extracellular to periplasm), no gene assigned.
- DGMP [extracellular space] ⇌ DGMP [periplasm]. DGMP transport via diffusion (extracellular to periplasm), no gene assigned.
- Deoxyguanosine [extracellular space] ⇌ Deoxyguanosine [periplasm]. Deoxyguanosine transport via diffusion (extracellular to periplasm), no gene assigned.
- D-Lactate [extracellular space] ⇌ D-Lactate [periplasm]. D-lactate transport via diffusion (extracellular to periplasm), no gene assigned.
- D-Serine [extracellular space] ⇌ D-Serine [periplasm]. D-serine transport via diffusion (extracellular to periplasm), no gene assigned.
- DTMP [extracellular space] ⇌ DTMP [periplasm]. DTMP transport via diffusion (extracellular to periplasm), no gene assigned.
- Ethanesulfonate [extracellular space] ⇌ Ethanesulfonate [periplasm]. Ethanesulfonate transport via diffusion (extracellular to periplasm), encoded by WP_011030005.1.
- Ethanol [extracellular space] ⇌ Ethanol [periplasm]. Ethanol transport via diffusion (extracellular to periplasm), encoded by WP_011030005.1.
- Fe2+ [extracellular space] ⇌ Fe2+ [periplasm]. Iron (II) transport via diffusion (extracellular to periplasm), encoded by WP_011030005.1.
- Fe3+ [extracellular space] ⇌ Fe3+ [periplasm]. Iron (III) transport via diffusion (extracellular to periplasm), encoded by WP_011030005.1.
- Formate [extracellular space] ⇌ Formate [periplasm]. Formate transport via diffusion (extracellular to periplasm), encoded by WP_011030005.1.
- Sn-Glycero-3-phosphocholine [extracellular space] ⇌ Sn-Glycero-3-phosphocholine [periplasm]. Glycero-3-phosphocholine transport via diffusion (extracellular to periplasm), no gene assigned.
- Sn-Glycero-3-phosphoethanolamine [extracellular space] ⇌ Sn-Glycero-3-phosphoethanolamine [periplasm]. Glycero-3-phosphoethanolamine transport via diffusion (extracellular to periplasm), no gene assigned.
- Sn-Glycero-3-phospho-1-inositol [extracellular space] ⇌ Sn-Glycero-3-phospho-1-inositol [periplasm]. Glycero-3-phospho-1-inositol transport via diffusion (extracellular to periplasm), no gene assigned.
- Glycerophosphoserine [extracellular space] ⇌ Glycerophosphoserine [periplasm]. Glycerophosphserine transport via diffusion (extracellular to periplasm), no gene assigned.
- Beta D-Galactose [extracellular space] ⇌ Beta D-Galactose [periplasm]. Beta D-galactose transport via diffusion (extracellular to periplasm), no gene assigned.
- D-Galacturonate [extracellular space] ⇌ D-Galacturonate [periplasm]. D-galacturonate transport via diffusion (extracellular to periplasm), encoded by WP_011030005.1.
- D-Glucuronate [extracellular space] ⇌ D-Glucuronate [periplasm]. D-glucuronat transport via diffusion (extracellular to periplasm), encoded by WP_011030005.1.
- L-Glutamine [extracellular space] ⇌ L-Glutamine [periplasm]. L-glutamine transport via diffusion (extracellular to periplasm), no gene assigned.
- Glycine betaine [extracellular space] ⇌ Glycine betaine [periplasm]. Glycine betaine transport via diffusion (extracellular to periplasm), no gene assigned.
- Glycerol [extracellular space] ⇌ Glycerol [periplasm]. Glycerol transport via diffusion (extracellular to periplasm), encoded by WP_011030005.1.
- Glycine [extracellular space] ⇌ Glycine [periplasm]. Glycine transport via diffusion (extracellular to periplasm), no gene assigned.
- GMP [extracellular space] ⇌ GMP [periplasm]. GMP transport via diffusion (extracellular to periplasm), no gene assigned.
- Guanosine [extracellular space] ⇌ Guanosine [periplasm]. Guanosine transport via diffusion (extracellular to periplasm), no gene assigned.
- H2O [extracellular space] ⇌ H2O [periplasm]. H2O transport via diffusion (extracellular to periplasm), encoded by WP_011030005.1 (can also be spontaneous).
- H2 [extracellular space] ⇌ H2 [periplasm]. Hydrogen transport via diffusion (extracellular to periplasm), encoded by WP_011030005.1.
- Hg2+ [extracellular space] ⇌ Hg2+ [periplasm]. Mercury (Hg+2) transport via diffusion (extracellular to periplasm), no gene assigned.
- L-Histidine [extracellular space] ⇌ L-Histidine [periplasm]. L-histidine transport via diffusion (extracellular to periplasm), no gene assigned.
- H+ [extracellular space] ⇌ H+ [periplasm]. Proton transport via diffusion (extracellular to periplasm), encoded by WP_011030005.1.
- Hypoxanthine [extracellular space] ⇌ Hypoxanthine [periplasm]. Hypoxanthine transport via diffusion (extracellular to periplasm), encoded by WP_011030005.1.
- Isocitrate [extracellular space] ⇌ Isocitrate [periplasm]. Citrate transport via diffusion extracellular to periplasm, no gene assigned.
- L-Isoleucine [extracellular space] ⇌ L-Isoleucine [periplasm]. L-isoleucine transport via diffusion (extracellular to periplasm), encoded by WP_011030005.1.
- IMP [extracellular space] ⇌ IMP [periplasm]. IMP transport via diffusion (extracellular to periplasm), no gene assigned.
- Myo-Inositol [extracellular space] ⇌ Myo-Inositol [periplasm]. Inositol transport via diffusion (extracellular to periplasm), no gene assigned.
- Isethionic acid [extracellular space] ⇌ Isethionic acid [periplasm]. Isethionate transport via diffusion (extracellular to periplasm), encoded by WP_011030005.1.
- Potassium [extracellular space] ⇌ Potassium [periplasm]. Potassium transport via diffusion (extracellular to periplasm), encoded by WP_011030005.1.
- L-Leucine [extracellular space] ⇌ L-Leucine [periplasm]. L-leucine transport via diffusion (extracellular to periplasm), encoded by WP_011030005.1.
- L-Lactate [extracellular space] ⇌ L-Lactate [periplasm]. L-lactate transport via diffusion (extracellular to periplasm), no gene assigned.
- L-Lysine [extracellular space] ⇌ L-Lysine [periplasm]. L-lysine transport via diffusion (extracellular to periplasm), encoded by WP_011030005.1.
- Melibiose [extracellular space] ⇌ Melibiose [periplasm]. Melibiose transport via diffusion (extracellular to periplasm), no gene assigned.
- Methanol [extracellular space] ⇌ Methanol [periplasm]. Methanol transport via diffusion (extracellular to periplasm), encoded by WP_011030005.1.
- Magnesium [extracellular space] ⇌ Magnesium [periplasm]. Magnesium (Mg+2) transport via diffusion (extracellular to periplasm), encoded by WP_011030005.1.
- Mn2+ [extracellular space] ⇌ Mn2+ [periplasm]. Manganese (Mn+2) transport via diffusion (extracellular to periplasm), encoded by WP_011030005.1.
- Molybdate [extracellular space] ⇌ Molybdate [periplasm]. Molybdate transport via diffusion (extracellular to periplasm), encoded by WP_011030005.1.
- Methanesulfonate [extracellular space] ⇌ Methanesulfonate [periplasm]. Methanesulfonate transport via diffusion (extracellular to periplasm), encoded by WP_011030005.1.
- Sodium [extracellular space] ⇌ Sodium [periplasm]. Sodium transport via diffusion (extracellular to periplasm), encoded by WP_011030005.1.
- Ammonium [extracellular space] ⇌ Ammonium [periplasm]. Ammonia transport via diffusion (extracellular to periplasm), encoded by WP_011030005.1 (can also be spontaneous).
- Nickel [extracellular space] ⇌ Nickel [periplasm]. Nickel transport via diffusion (extracellular to periplasm), encoded by WP_011030005.1.
- Nitrite [extracellular space] ⇌ Nitrite [periplasm]. Nitrite transport via diffusion (extracellular to periplasm), encoded by WP_011030005.1.
- Nitrate [extracellular space] ⇌ Nitrate [periplasm]. Nitrate transport via diffusion (extracellular to periplasm), encoded by WP_011030005.1.
- Octanoate (n-C8:0) [extracellular space] ⇌ Octanoate (n-C8:0) [periplasm]. Octanoate transport via diffusion (extracellular to periplasm), no gene assigned.
- Ornithine [extracellular space] ⇌ Ornithine [periplasm]. Ornithine transport via diffusion (extracellular to periplasm), no gene assigned.
- Phosphate [extracellular space] ⇌ Phosphate [periplasm]. Phosphate transport via diffusion (extracellular to periplasm), encoded by WP_011030005.1.
- Propionate (n-C3:0) [extracellular space] ⇌ Propionate (n-C3:0) [periplasm]. Propionate transport via diffusion, encoded by WP_011030005.1.
- L-Prolinylglycine [extracellular space] ⇌ L-Prolinylglycine [periplasm]. L-Prolinylglycine transport via diffusion (extracellular to periplasm), no gene assigned.
- Putrescine [extracellular space] ⇌ Putrescine [periplasm]. Putrescine transport via diffusion (extracellular to periplasm), no gene assigned.
- Pyruvate [extracellular space] ⇌ Pyruvate [periplasm]. Pyruvate transport via diffusion (extracellular to periplasm), encoded by WP_011030005.1.
- Raffinose [extracellular space] ⇌ Raffinose [periplasm]. Raffinose transport transport via diffusion extracellular to periplasm, encoded by WP_003975953.1.
- D-Ribose [extracellular space] ⇌ D-Ribose [periplasm]. Ribose transport via diffusion (extracellular to periplasm), no gene assigned.
- Salicin [extracellular space] ⇌ Salicin [periplasm]. Salicin transport transport via diffusion extracellular to periplasm, encoded by WP_003975953.1.
- Shikimate [extracellular space] ⇌ Shikimate [periplasm]. Shikimate transport via diffusion (extracellular to periplasm), no gene assigned.
- Sulfite [extracellular space] ⇌ Sulfite [periplasm]. Sulfite transport via diffusion (extracellular to periplasm), encoded by WP_011030005.1.
- Sulfate [extracellular space] ⇌ Sulfate [periplasm]. Sulfate transport via diffusion (extracellular to periplasm), encoded by WP_011030005.1.
- Sulfoacetate [extracellular space] ⇌ Sulfoacetate [periplasm]. Sulfoaceate transport via diffusion (extracellular to periplasm), encoded by WP_011030005.1.
- D-tartrate [extracellular space] ⇌ D-tartrate [periplasm]. D-tartrate transport via diffusion (extracellular to periplasm), no gene assigned.
- Taurine [extracellular space] ⇌ Taurine [periplasm]. Taurine transport via diffusion (extracellular to periplasm), encoded by WP_011030005.1.
- Thiosulfate [extracellular space] ⇌ Thiosulfate [periplasm]. Thiosulfate transport via diffusion (extracellular to periplasm), encoded by WP_011030005.1.
- UMP [extracellular space] ⇌ UMP [periplasm]. UMP transport via diffusion (extracellular to periplasm), no gene assigned.
- Uracil [extracellular space] ⇌ Uracil [periplasm]. Uracil transport via diffusion (extracellular to periplasm), no gene assigned.
- L-Valine [extracellular space] ⇌ L-Valine [periplasm]. L-valine transport via diffusion (extracellular to periplasm), encoded by WP_011030005.1.
- Xanthosine 5'-phosphate [extracellular space] ⇌ Xanthosine 5'-phosphate [periplasm]. XMP transport via diffusion (extracellular to periplasm), no gene assigned.
- Xanthosine [extracellular space] ⇌ Xanthosine [periplasm]. Xanthosine transport via diffusion (extracellular to periplasm), no gene assigned.
- D-Xylose [extracellular space] ⇌ D-Xylose [periplasm]. D-xylose transport via diffusion (extracellular to periplasm), no gene assigned.
- Zinc [extracellular space] ⇌ Zinc [periplasm]. Zinc (Zn+2) transport via diffusion (extracellular to periplasm), encoded by WP_011030005.1.

Subsystem: Transport, Outer Membrane Porin